ArabidopsisCoreModel (emilpaulitz/PCM): Strigol biosynthesis
Organism: Arabidopsis thaliana
4 reactions and 2 genes.

1. R13560, EC 1.14.-.-
   3 O2 + 2 Carlactone ⇌ 2 H2O + 2 (11R)-Carlactonoic acid  (chloroplast)
   Genes: CYP711A1 [At2g26170]
   Note: Modified to account for stoichiometry; Mechanism unknown

2. R13563
   O2 + 2 (11R)-Carlactonoic acid ⇌ 2 H2O + 2 5-Deoxystrigol  (chloroplast)
   Genes: D27 [At1g03055]
   Note: Modified to account for stoichiometry; Mechanism unknown

3. R08990, EC 1.14.13.-
   O2 + 2 5-Deoxystrigol ⇌ 2 Strigol  (chloroplast)
   Genes: D27 [At1g03055]
   Note: Modified to account for stoichiometry; Mechanism unknown

4. Strigol transporter (Tr_strigol)
   Strigol [chloroplast] → Strigol [cytosol] Closed in the default model.

Genes: CYP711A1, D27